One subsystem of AGORA2 Staphylococcus epidermidis NIHLM001, a genome-scale metabolic model of Staphylococcus epidermidis NIHLM001, version 2.01: 11 reactions and 17 genes.

- ATP + 5-Phospho-alpha-D-ribose 1-diphosphate -> Diphosphate + 1-(5-Phosphoribosyl)-ATP in the cytosol. ATP phosphoribosyltransferase (EC 2.4.2.17), encoded by 979219.3.1265_1.peg or 979219.3.1266_2.peg.
- Water + 1-(5-Phosphoribosyl)-ATP -> proton + Diphosphate + 1-(5-Phosphoribosyl)-AMP in the cytosol. phosphoribosyl-ATP pyrophosphatase (EC 3.6.1.31), encoded by 979219.3.1259_5_4.peg.
- Water + 1-(5-Phosphoribosyl)-AMP -> 1-(5-Phosphoribosyl)-5-[(5-phosphoribosylamino)methylideneamino]imidazole-4-carboxamide in the cytosol. phosphoribosyl-AMP cyclohydrolase (EC 3.5.4.19), encoded by 979219.3.1259_5_4.peg.
- 1-(5-Phosphoribosyl)-5-[(5-phosphoribosylamino)methylideneamino]imidazole-4-carboxamide <-> 5-[(5-phospho-1-deoxyribulos-1-ylamino)methylideneamino]-1-(5-phosphoribosyl)imidazole-4-carboxamide in the cytosol. 1-(5-phosphoribosyl)-5-[(5-phosphoribosylamino)methylideneamino)imidazole-4-carboxamide isomerase (EC 5.3.1.16), encoded by 979219.3.1261_6.peg.
- L-glutamine + 5-[(5-phospho-1-deoxyribulos-1-ylamino)methylideneamino]-1-(5-phosphoribosyl)imidazole-4-carboxamide -> 5-Amino-1-(5-Phospho-D-ribosyl)imidazole-4-carboxamide + D-erythro-1-(Imidazol-4-yl)glycerol 3-phosphate + L-glutamate + proton in the cytosol. Imidazole-glycerol-3-phosphate synthase (EC 2.4.2.-), encoded by 979219.3.1262_7.peg.
- D-erythro-1-(Imidazol-4-yl)glycerol 3-phosphate -> Water + 3-(Imidazol-4-yl)-2-oxopropyl phosphate in the cytosol. imidazoleglycerol-phosphate dehydratase (EC 4.2.1.19), encoded by 979219.3.1263_8.peg.
- N-Formimidoyl-L-glutamate + Water + proton -> Formamide + L-glutamate in the cytosol. formimidoylglutamase (EC 3.5.3.8), encoded by HMPREF9975_RS02840 or HMPREF9975_RS10715.
- Water + L-Histidinol + 2 Nicotinamide adenine dinucleotide -> 3 proton + L-histidine + 2 Nicotinamide adenine dinucleotide - reduced in the cytosol. histidinol dehydrogenase (EC 1.1.1.23), encoded by 979219.3.1264_15.peg.
- Water + imidazole-4-acetaldehyde + Nicotinamide adenine dinucleotide -> 2 proton + imidazol-4-ylacetate + Nicotinamide adenine dinucleotide - reduced in the cytosol. Imidazole Acetaldeyde Dehydrogenase (EC 1.2.1.3), encoded by WP_002503570.1 or WP_002503346.1 or HMPREF9975_RS03770 or WP_002503654.1 or HMPREF9975_RS05090 or WP_002503343.1.
- Water + Indole-3-acetamide -> indole-3-acetate + Ammonium in the cytosol. iad[c] amidohydrolase (EC 3.5.1.4), encoded by HMPREF9975_RS01250.
- Water + N-Formyl-L-aspartate <-> L-aspartate + Formate in the cytosol. N-Formyl-L-aspartate amidohydrolase, encoded by HMPREF9975_RS05080.

Genes: 979219.3.1265_1.peg, 979219.3.1266_2.peg, HMPREF9975_RS02840, HMPREF9975_RS10715, 979219.3.1264_15.peg, 979219.3.1262_7.peg, 979219.3.1263_8.peg, WP_002503570.1, WP_002503346.1, HMPREF9975_RS03770, WP_002503654.1, HMPREF9975_RS05090, WP_002503343.1, HMPREF9975_RS01250, HMPREF9975_RS05080, 979219.3.1259_5_4.peg, 979219.3.1261_6.peg

Subsystem: Histidine metabolism